A KEGG organism pathway
Organism: Bacillus sp. KH172YL63 (Prokaryotes > Bacteria > Bacilli > Bacillus)
Derived from the reference map by orthology, which does not show that the pathway is active here.
Only part of this genome's gene assignments is listed here.

Reactions:
  Succinate + Quinone => Fumarate + Hydroquinone. Quinone + Succinate <=> Hydroquinone + Fumarate (R02164, EC 1.3.5.1). Catalysed by succinate dehydrogenase iron-sulfur subunit: sdhB (KH172YL63_31800).

Other genes on the map:
  atpE (KH172YL63_40620): F-type H+-transporting ATPase subunit c [K02110]
  atpA (KH172YL63_40590): F-type H+/Na+-transporting ATPase subunit alpha [K02111; EC 7.1.2.2, 7.2.2.1]
  atpD (KH172YL63_40570): F-type H+/Na+-transporting ATPase subunit beta [K02112; EC 7.1.2.2, 7.2.2.1]
  atpC (KH172YL63_40560): F-type H+-transporting ATPase subunit epsilon [K02114]
  ctaF (KH172YL63_13550): cytochrome c oxidase subunit IV [K02277; EC 7.1.1.9]
  qoxC (KH172YL63_37110): cytochrome aa3-600 menaquinol oxidase subunit III [K02828; EC 7.1.1.5]
  qcrB (KH172YL63_26530): quinol---cytochrome c reductase cytochrome b subunit, bacillus type [K03887; EC 7.1.1.8]

The pathway described above: Oxidative phosphorylation - Bacillus sp. KH172YL63
KEGG pathway back00190
Class: Metabolism > Energy metabolism

Modules complete in this genome:
  Cytochrome bc1 complex respiratory unit (M00151)
  Cytochrome c oxidase, prokaryotes (M00155)
  Cytochrome aa3-600 menaquinol oxidase (M00416)
  F-type ATPase, prokaryotes and chloroplasts (M00157)
